Organism: Escherichia coli
Category: Metabolite Pathway / Metabolic

## Steps
1. Dihydroxyacetone phosphate + Hydrogen Ion + NADPH => NADP + Glycerol 3-phosphate; catalyst: glycerol-3-phosphate dehydrogenase (aerobic) (gpsA); EC 1.1.1.94
2. Acyl carrier protein (acpP) + Glycerol 3-phosphate => Acyl carrier protein (acpP) + LPA(18:1(9Z)/0:0); catalyst: Glycerol-3-phosphate acyltransferase (plsB)
3. LPA(18:1(9Z)/0:0) + Stearoyl-CoA => Coenzyme A + DG(19:1(9Z)/18:1(9Z)/0:0); catalyst: 1-acyl-sn-glycerol-3-phosphate acyltransferase (plsC)
4. Cytidine triphosphate + Hydrogen Ion + DG(19:1(9Z)/18:1(9Z)/0:0) => CDP-DG(19:1(9Z)/18:1(9Z)) + Pyrophosphate; catalyst: Phosphatidate cytidylyltransferase (cdsA)
5. CDP-DG(19:1(9Z)/18:1(9Z)) + Glycerol 3-phosphate => Cytidine monophosphate + Hydrogen Ion + PGP(18:1(9Z)/18:1(9Z)); catalyst: CDP-diacylglycerol--glycerol-3-phosphate 3-phosphatidyltransferase (pgsA)
6. CDP-DG(19:1(9Z)/18:1(9Z)) + L-Serine => Cytidine monophosphate + Hydrogen Ion + PS(19:iso/18:1(9Z)); catalyst: CDP-diacylglycerol--serine O-phosphatidyltransferase (pssA)
7. Acyl carrier protein (acpP) + LPA(18:1(9Z)/0:0) => Acyl carrier protein (acpP) + DG(19:1(9Z)/18:1(9Z)/0:0); catalyst: 1-acyl-sn-glycerol-3-phosphate acyltransferase (plsC)
8. Octadecenoyl-CoA (N-C18:1CoA) + Glycerol 3-phosphate => Coenzyme A + LPA(18:1(9Z)/0:0); catalyst: Glycerol-3-phosphate acyltransferase (plsB)
9. Water + PGP(16:0/16:0) => PG(16:0/16:0) + Phosphate; catalyst: phosphatidylglycerophosphatase (pgpB, pgpA)
10. PS(19:iso/17:0cycw7c) + Hydrogen Ion => PE(19:0cycw8c/17:0cycw7c) + Carbon dioxide; catalyst: Phosphatidylserine decarboxylase proenzyme (psd)
11. PG(16:0/16:0) + PE(19:0cycw8c/17:0cycw7c) => Ethanolamine + CL(19:0cycv8c/16:0/16:0/17:0cycw7c); catalyst: cardiolipin synthase c (clsC)

## Linked pathways
glycolysis and pyruvate dehydrogenase (SMP00807)

## Proteins
1-acyl-sn-glycerol-3-phosphate acyltransferase (plsC, P26647); Glycerol-3-phosphate dehydrogenase [NAD(P)+] (gpsA, P0A6S7); Phosphatidylglycerophosphatase A (pgpA, P18200); CDP-diacylglycerol--serine O-phosphatidyltransferase (pssA, P23830); Acyl carrier protein (acpP, P0A6A8); Glycerol-3-phosphate acyltransferase (plsB, P0A7A7); CDP-diacylglycerol--glycerol-3-phosphate 3-phosphatidyltransferase (pgsA, P0ABF8); cardiolipin synthase c (clsC, P75919); Phosphatidate cytidylyltransferase (cdsA, P0ABG1); Phosphatidylserine decarboxylase proenzyme (psd, P0A8K1); Phosphatidylglycerophosphatase B (pgpB, P0A924)

## Metabolites
CDP-DG(19:1(9Z)/18:1(9Z)); CL(19:0cycv8c/16:0/16:0/17:0cycw7c); Carbon dioxide; Coenzyme A; Cytidine monophosphate; Cytidine triphosphate; DG(19:1(9Z)/18:1(9Z)/0:0); Dihydroxyacetone phosphate; Ethanolamine; Glycerol 3-phosphate; Hydrogen Ion; L-Serine; LPA(18:1(9Z)/0:0); NADP; NADPH; Octadecenoyl-CoA (N-C18:1CoA); PE(19:0cycw8c/17:0cycw7c); PG(16:0/16:0); PGP(16:0/16:0); PGP(18:1(9Z)/18:1(9Z)); PS(19:iso/17:0cycw7c); PS(19:iso/18:1(9Z)); Phosphate; Pyrophosphate; Stearoyl-CoA; Water

## Summary
Phospholipids are membrane components in E. coli. The major phospholipids of E. coli are phosphatidylethanolamine, phosphatidylglycerol, and cardiolipin. All phospholipids contain sn-glycerol-3-phosphate esterified with fatty acids at the sn-1 and sn-2 positions. The reaction starts from a glycerone phosphate (dihydroxyacetone phosphate) produced in glycolysis. The glycerone phosphate is transformed into an sn-glycerol 3-phosphate (glycerol 3 phosphate) by NADPH-driven glycerol-3-phosphate dehydrogenase. sn-Glycerol 3-phosphate is transformed to a 1-acyl-sn-glycerol 3-phosphate (lysophosphatidic acid). This can be achieved by an sn-glycerol-3-phosphate acyltransferase that interacts either with a long-chain acyl-CoA or with an acyl-[acp]. The 1-acyl-sn-glycerol 3-phosphate is transformed into a 1,2-diacyl-sn-glycerol 3-phosphate (phosphatidic acid) through a 1-acylglycerol-3-phosphate O-acyltransferase. This compound is then converted into a CPD-diacylglycerol through a CTP phosphatidate cytididyltransferase. CPD-diacylglycerol can be transformed either into an L-1-phosphatidylserine or an L-1-phosphatidylglycerol-phosphate through a phosphatidylserine synthase or a phosphatidylglycerophosphate synthase, respectively. The L-1-phosphatidylserine transforms into L-1-phosphatidylethanolamine through a phosphatidylserine decarboxylase. On the other hand, L-1-phosphatidylglycerol-phosphate gets transformed into an L-1-phosphatidyl-glycerol through a phosphatidylglycerophosphatase. These 2 products combine to produce a cardiolipin and an ethanolamine. The L-1 phosphatidyl-glycerol can also interact with cardiolipin synthase resulting in a glycerol and a cardiolipin.

## References
PMID 26443744, PMID 8041620, PMID 9278503, PMID 16738553, PMID 10074094, PMID 6251087, PMID 6997313, PMID 1557036, PMID 2995358, PMID 2002065, PMID 9205837, PMID 3042771, PMID 7610040, PMID 3003065, PMID 8195097, PMID 9097040, PMID 2846511, PMID 8940025

Pathway: Phospholipid Biosynthesis CL(19:0cycw7/16:0/16:0/17:0cycw7) (SMP0001340, PW001324)